Phenylalanine metabolism in Parageobacillus toebii
Subsystem of Parageobacillus_toebii_MAG_01_testmultiplegenomes (TheMEMOLab/SalmonMicrobialGenomeAtlas_SMGA), a genome-scale metabolic model of Parageobacillus toebii. It holds 4 reactions and 7 genes.
The model file names no subsystems; reactions are grouped by the subsystem or pathway that their identifiers have in BiGG, VMH, KEGG or MetaCyc, so a group may be only a fragment of its pathway.

- Nicotinamide adenine dinucleotide + Coenzyme A + Acetaldehyde <-> H+ + Nicotinamide adenine dinucleotide - reduced + Acetyl-CoA in the cytosol. acetaldehyde NAD plus oxidoreductase CoA acetylating (EC 1.2.1.10), encoded by (Parageobacillus_toebii_MAG_01__testmultiplegenomes.RAST.CDS.2053 or Parageobacillus_toebii_MAG_01__testmultiplegenomes.RAST.CDS.705) or Parageobacillus_toebii_MAG_01__testmultiplegenomes.RAST.CDS.428.
- 2-Oxoglutarate + L-Phenylalanine <-> L-Glutamate + Phenylpyruvate in the cytosol. L Phenylalanine 2 oxoglutarate aminotransferase (EC 2.6.1.1, 2.6.1.5, 2.6.1.57), encoded by Parageobacillus_toebii_MAG_01__testmultiplegenomes.RAST.CDS.715 or Parageobacillus_toebii_MAG_01__testmultiplegenomes.RAST.CDS.1769.
- H2O + H+ + 2 Phenylacetamide <-> Ammonium + Phenylacetic acid in the cytosol. 2 phenylacetamide amidohydrolase (EC 3.5.1.4), encoded by Parageobacillus_toebii_MAG_01__testmultiplegenomes.RAST.CDS.173.
- 4 H+ + Nicotinamide adenine dinucleotide + (3S)-3-Hydroxyadipyl-CoA <-> Nicotinamide adenine dinucleotide - reduced + 3-Oxoadipyl-CoA in the cytosol. S 3 hydroxyacyl CoA NAD plus oxidoreductase (EC 1.1.1.157, 1.1.1.35), encoded by Parageobacillus_toebii_MAG_01__testmultiplegenomes.RAST.CDS.1182.